TCA Cycle in Porphyromonas gingivalis W83
Subsystem of Porphyromonas gingivalis W83 SEED model (ModelSEED/ProjectNotebooks), a genome-scale metabolic model of Porphyromonas gingivalis W83. It holds 5 reactions and 10 genes.

- NAD + L-Malate <=> NADH + Oxaloacetate + H+ in the cytosol. (S)-malate:NAD+ oxidoreductase (EC 1.1.1.37), encoded by peg.1672.
- L-Malate <=> H2O + Fumarate in the cytosol. (S)-Malate hydro-lyase (EC 4.2.1.2), encoded by peg.1213.
- FAD + Succinate <=> Fumarate + FADH2 in the cytosol. Succinate:(acceptor) oxidoreductase (EC 1.3.99.1), encoded by peg.1384 and peg.1385.
- CO2 + H+ + Succinyl-CoA + Reducedferredoxin <=> CoA + 2-Oxoglutarate + Oxidizedferredoxin in the cytosol. 2-oxoglutarate synthase (rev) (EC 1.2.7.3), encoded by (peg.1549 and peg.1550 and peg.1552 and peg.1553) or (peg.372).
- NAD + Dihydrolipoamide <=> NADH + H+ + Lipoamide in the cytosol. Dihydrolipoamide:NAD+ oxidoreductase (EC 1.8.1.4), encoded by peg.704.

Genes: peg.1672, peg.1213, peg.1549, peg.1550, peg.1552, peg.1553, peg.372, peg.704, peg.1384, peg.1385